Peptidoglycan biosynthesis in Helicobacter pylori (strain ATCC 700392 / 26695)
Subsystem of Path2Models BMID000000140733, a genome-scale metabolic model of Helicobacter pylori (strain ATCC 700392 / 26695). It holds 13 reactions and 9 genes.
The model assigns no subsystems; reactions are grouped by the KEGG pathway of their KEGG reaction, so a group may be only a fragment of its pathway. Arrows are two-way because the pipeline did not curate directions.

1. UDP-N-acetylmuramoyl-L-alanyl-D-glutamyl-meso-2,6-diaminoheptanedioate:D-alanyl-D-alanine ligase(ADP-forming) (MNXR5251_i), EC 6.3.2.10, 6.3.2.15
   H(+) + UDP-N-acetylmuramoyl-L-alanyl-D-glutamyl-6-carboxy-L-lysyl-D-alanyl-D-alanine + ADP + phosphate <-> UDP-N-acetylmuramoyl-L-alanyl-D-gamma-glutamyl-meso-2,6-diaminoheptanedioate(4-) + ATP + D-alanyl-D-alanine  (intracellular)
   Genes: HP0740

2. D-alanine:D-alanine ligase (ADP-forming) (MNXR614_i), EC 6.3.2.4
   H(+) + D-alanyl-D-alanine + ADP + phosphate <-> 2 D-alanine zwitterion + ATP  (intracellular)
   Genes: HP0738

3. UDP-N-acetylmuramoyl-L-alanyl-D-glutamyl-L-lysine:alanyl-D-alanine ligase (ADP-forming) (MNXR56012_i), EC 6.3.2.10
   H(+) + ADP + UDP-N-acetyl-alpha-D-muramoyl-L-alanyl-gamma-D-glutamyl-L-lysyl-D-alanyl-D-alanine + phosphate <-> ATP + D-alanyl-D-alanine + UDP-N-acetylmuramoyl-L-alanyl-D-gamma-glutamyl-L-lysine(3-)  (intracellular)
   Genes: HP0740

4. UDP-N-acetylmuramoyl-L-alanyl-D-glutamate:(L)-meso-2,6-diaminoheptanedioate gamma-ligase (ADP-forming) (MNXR5186_i), EC 6.3.2.13
   H(+) + UDP-N-acetylmuramoyl-L-alanyl-D-gamma-glutamyl-meso-2,6-diaminoheptanedioate(4-) + ADP + phosphate <-> ATP + meso-2,6-diaminopimelic acid dizwitterion + UDP-N-acetylmuramoyl-L-alanyl-D-glutamate(4-)  (intracellular)
   Genes: HP1494

5. UDP-N-acetylmuramoyl-L-alanine:D-glutamate ligase(ADP-forming) (MNXR5205_i), EC 6.3.2.9
   H(+) + ADP + phosphate + UDP-N-acetylmuramoyl-L-alanyl-D-glutamate(4-) <-> UDP-N-acetylmuramoyl-L-alaninate(3-) + ATP + D-glutamate  (intracellular)
   Genes: HP0494

6. UDP-N-acetylmuramate:L-alanine ligase (ADP-forming) (MNXR55986_i), EC 6.3.2.8
   H(+) + UDP-N-acetylmuramoyl-L-alaninate(3-) + ADP + phosphate <-> ATP + L-alanine zwitterion + UDP-N-acetyl-alpha-D-muramate  (intracellular)
   Genes: HP0623

7. UDP-N-acetylmuramate:NADP+ oxidoreductase (MNXR56251_i), EC 1.1.1.158
   H(+) + NADH(2-) + UDP-N-acetyl-3-O-(1-carboxylatovinyl)-alpha-D-glucosamine <-> UDP-N-acetyl-alpha-D-muramate + NAD(+)  (intracellular)
   Genes: HP1418

8. UDP-N-acetylmuramate:NADP+ oxidoreductase (MNXR55988_i), EC 1.1.1.158
   H(+) + UDP-N-acetyl-3-O-(1-carboxylatovinyl)-alpha-D-glucosamine + NADPH <-> NADP(+) + UDP-N-acetyl-alpha-D-muramate  (intracellular)
   Genes: HP1418

9. UDP-N-acetyl-D-glucosamine:N-acetyl-alpha-D-muramyl(oyl-L-Ala-gamma-D-Glu-L-Lys-D-Ala-D-Ala)-diphosphoundecaprenol 4-beta-N-acetylglucosaminlytransferase (MNXR55984_i), EC 2.4.1.227
   H(+) + undecaprenyldiphosphonato-N-acetyl-(N-acetylglucosaminyl)muramoyl-L-alanyl-gamma-D-glutamyl-L-lysyl-D-alanyl-D-alanine + UDP <-> undecaprenyldiphosphonato-N-acetylmuramoyl-L-alanyl-D-gamma-glutamyl-L-lysyl-D-alanyl-D-alanine + UDP-N-acetyl-alpha-D-glucosamine(2-)  (intracellular)
   Genes: HP1155

10. UDPMurAc(oyl-L-Ala-D-gamma-Glu-L-Lys-D-Ala-D-Ala):undecaprenyl-phosphate phospho-N-acetylmuramoyl-pentapeptide-transferase (MNXR59903_i), EC 2.7.8.13
   undecaprenyldiphosphonato-N-acetylmuramoyl-L-alanyl-D-gamma-glutamyl-L-lysyl-D-alanyl-D-alanine + UMP(2-) <-> UDP-N-acetyl-alpha-D-muramoyl-L-alanyl-gamma-D-glutamyl-L-lysyl-D-alanyl-D-alanine + ditrans,octacis-undecaprenyl phosphate  (intracellular)
   Genes: HP0493

11. UDP-N-acetylmuramoyl-L-alanyl-gamma-D-glutamyl-meso-2,6-diaminopimeloyl-D-alanyl-D-alanine:undecaprenyl-phosphate phospho-N-acetylmuramoyl-pentapeptide-transferase (MNXR36199_i), EC 2.7.8.13
   UDP-N-acetylmuramoyl-L-alanyl-D-glutamyl-6-carboxy-L-lysyl-D-alanyl-D-alanine + ditrans,octacis-undecaprenyl phosphate <-> N-acetylmuramoyl-L-alanyl-D-glutamyl-meso-2,6-diaminopimelyl-D-alanyl-D-alanine-diphosphoundecaprenol + UMP(2-)  (intracellular)
   Genes: HP0493

12. UDP-N-acetyl-D-glucosamine:undecaprenyl-diphospho-N-acetylmuramoyl-L-alanyl-gamma-D-glutamyl-meso-2,6-diaminopimeloyl-D-alanyl-D-alanine 4-beta-N-acetylglucosaminlytransferase (MNXR55985_i), EC 2.4.1.227
   H(+) + N-acetylmuramoyl-L-alanyl-D-glutamyl-meso-2,6-diaminopimelyl-D-alanyl-D-alanine-diphosphoundecaprenyl-N-acetylglucosamine + UDP <-> N-acetylmuramoyl-L-alanyl-D-glutamyl-meso-2,6-diaminopimelyl-D-alanyl-D-alanine-diphosphoundecaprenol + UDP-N-acetyl-alpha-D-glucosamine(2-)  (intracellular)
   Genes: HP1155

13. Phosphoenolpyruvate:UDP-N-acetyl-D-glucosamine 1-carboxyvinyl-transferase (MNXR55980_i), EC 2.5.1.7
   UDP-N-acetyl-alpha-D-glucosamine(2-) + phosphoenolpyruvate <-> UDP-N-acetyl-3-O-(1-carboxylatovinyl)-alpha-D-glucosamine + phosphate  (intracellular)
   Genes: HP0648

Genes: HP0740, HP1494, HP0623, HP0494, HP0738, HP0648, HP1418, HP1155, HP0493